Cardiolipin Biosynthesis CL(10:0/a-13:0/i-19:0/a-21:0) (PW181251)

Organism: Homo sapiens
Category: Metabolic

Description
Cardiolipin (CL) is an important component of the inner mitochondrial membrane where it constitutes about 20% of the total lipid composition. It is essential for the optimal function of numerous enzymes that are involved in mitochondrial energy metabolism (Wikipedia). Cardiolipin biosynthesis occurs mainly in the mitochondria, but there also exists an alternative synthesis route for CDP-diacylglycerol that takes place in the endoplasmic reticulum. This second route may supplement this pathway. All membrane-localized enzymes are coloured dark green in the image. First, dihydroxyacetone phosphate (or glycerone phosphate) from glycolysis is used by the cytosolic enzyme glycerol-3-phosphate dehydrogenase [NAD(+)] to synthesize sn-glycerol 3-phosphate. Second, the mitochondrial outer membrane enzyme glycerol-3-phosphate acyltransferase esterifies an acyl-group to the sn-1 position of sn-glycerol 3-phosphate to form 1-acyl-sn-glycerol 3-phosphate (lysophosphatidic acid or LPA). Third, the enzyme 1-acyl-sn-glycerol-3-phosphate acyltransferase converts LPA into phosphatidic acid (PA or 1,2-diacyl-sn-glycerol 3-phosphate) by esterifying an acyl-group to the sn-2 position of the glycerol backbone. PA is then transferred to the inner mitochondrial membrane to continue cardiolipin synthesis. Fourth, magnesium-dependent phosphatidate cytidylyltransferase catalyzes the conversion of PA into CDP-diacylglycerol. Fifth, CDP-diacylglycerol--glycerol-3-phosphate 3-phosphatidyltransferase synthesizes phosphatidylglycerophosphate (PGP). Sixth, phosphatidylglycerophosphatase and protein-tyrosine phosphatase dephosphorylates PGP to form phosphatidylglycerol (PG). Last, cardiolipin synthase catalyzes the synthesis of cardiolipin by transferring a phosphatidyl group from a second CDP-diacylglycerol to PG. It requires a divalent metal cation cofactor.

Reactions among these elements
1. Dihydroxyacetone phosphate + NADH => Glycerol 3-phosphate + NAD; enzyme: Glycerol-3-phosphate dehydrogenase [NAD(+)], cytoplasmic (GPD1)
2. Decanoyl-CoA + Glycerol 3-phosphate => Coenzyme A + LysoPA(10:0/0:0); enzyme: Glycerol-3-phosphate acyltransferase (GPAM), glycerol-3-phosphate acyltransferase
3. LysoPA(10:0/0:0) + Anteisotridecanoyl-CoA => Coenzyme A + PA(10:0/a-13:0); enzyme: 1-Acyl-sn-glycerol-3-phosphate acyltransferase epsilon

Proteins
Glycerol-3-phosphate dehydrogenase [NAD(+)], cytoplasmic (GPD1, P21695); 1-Acyl-sn-glycerol-3-phosphate acyltransferase epsilon (AGPAT5, Q9NUQ2); Phosphatidate cytidylyltransferase 2 (CDS2, O95674); CDP-diacylglycerol--glycerol-3-phosphate 3-phosphatidyltransferase, mitochondrial (PGS1, Q32NB8); Phosphatidylglycerophosphatase and protein-tyrosine phosphatase 1 (PTPMT1, Q8WUK0); Cardiolipin synthase (CRLS1, Q9UJA2); Glycerol-3-phosphate acyltransferase

Genes in the diagram
GPAM

Metabolites
Anteisotridecanoyl-CoA; CDP-DG(i-19:0/a-21:0); Coenzyme A; Cytidine monophosphate; Cytidine triphosphate; Decanoyl-CoA; Dihydroxyacetone phosphate; Glycerol 3-phosphate; Hydrogen Ion; LysoPA(10:0/0:0); NAD; NADH; PA(10:0/a-13:0); PG(16:0/16:0); Phosphate; Pyrophosphate; Water

References
PMID 16678169, PMID 21173190, PMID 22409430, PMID 16460752